DNA replication - Brachyspira hyodysenteriae B204
KEGG pathway bhyb03030
Organism: Brachyspira hyodysenteriae B204 (Prokaryotes > Bacteria > Spirochaetota > Brachyspira)
Derived from the reference map by orthology, which does not show that the pathway is active here.
Only part of this genome's gene assignments is listed here.
Class: Genetic Information Processing > Replication and repair

A complex network of interacting proteins and enzymes is required for DNA replication. Generally, DNA replication follows a multistep enzymatic pathway. At the DNA replication fork, a DNA helicase (DnaB or MCM complex) precedes the DNA synthetic machinery and unwinds the duplex parental DNA in cooperation with the SSB or RPA. On the leading strand, replication occurs continuously in a 5 to 3 direction, whereas on the lagging strand, DNA replication occurs discontinuously by synthesis and joining of short Okazaki fragments. In prokaryotes, the leading strand replication apparatus consists of a DNA polymerase (pol III core), a sliding clamp (beta), and a clamp loader (gamma delta complex). The DNA primase (DnaG) is needed to form RNA primers. Normally, during replication of the lagging-strand DNA template, an RNA primer is removed either by an RNase H or by the 5 to 3 exonuclease activity of DNA pol I, and the DNA ligase joins the Okazaki fragments. In eukaryotes, three DNA polymerases (alpha, delta, and epsilon) have been identified. DNA primase forms a permanent complex with DNA polymerase alpha. PCNA and RFC function as a clamp and a clamp loader. FEN 1 and RNase H1 remove the RNA from the Okazaki fragments and DNA ligase I joins the DNA.

Genes:
* ligA (B204_001761): DNA ligase (NAD+) [K01972; EC 6.5.1.2]
* dnaG (B204_000807): DNA primase [K02316; EC 2.7.7.101]
* polA (B204_002343): DNA polymerase I [K02335; EC 2.7.7.7]
* dnaE (B204_000410): DNA polymerase III subunit alpha [K02337; EC 2.7.7.7]
* dnaN (B204_001071): DNA polymerase III subunit beta [K02338; EC 2.7.7.7]
* dnaX (B204_001700): DNA polymerase III subunit gamma/tau [K02343; EC 2.7.7.7]
* rnhA (B204_000534): ribonuclease HI [K03469; EC 3.1.26.4]
